# De Novo Triacylglycerol Biosynthesis TG(a-25:0/a-17:0/i-14:0) (SMP0110832, PW111875)

Organism: Bos taurus
Category: Metabolic
Propagated by homology from PW040093

## Reactions and transport
1. NADH + Dihydroxyacetone phosphate + Hydrogen Ion => NAD + Glycerol 3-phosphate; catalysed by Glycerol-3-phosphate dehydrogenase [NAD(+)], cytoplasmic (GPD1)
2. Anteisopentacosanoyl-CoA + Glycerol 3-phosphate => Coenzyme A + LPA(a-25:0/0:0); catalysed by Dihydroxyacetone phosphate acyltransferase (GNPAT)
3. Transport: LPA(a-25:0/0:0) [Mitochondrial Outer Membrane] => LPA(a-25:0/0:0) [Endoplasmic Reticulum Membrane]
4. LPA(a-25:0/0:0) + Anteisoheptadecanoyl-CoA => Coenzyme A + PA(a-25:0/a-17:0); catalysed by 1-acyl-sn-glycerol-3-phosphate acyltransferase alpha (AGPAT1)
5. PA(a-25:0/a-17:0) + Water => DG(a-25:0/a-17:0/0:0) + Phosphate; catalysed by Lipin 1 (LPIN1)
6. DG(a-25:0/a-17:0/0:0) + Isotetradecanoyl-CoA => Coenzyme A + TG(a-25:0/a-17:0/i-14:0); catalysed by Diacylglycerol O-acyltransferase 1 (DGAT1)

## Linked pathways
Glycolysis via Dihydroxyacetone phosphate

## Proteins
Glycerol-3-phosphate dehydrogenase [NAD(+)], cytoplasmic (GPD1, Q5EA88); Dihydroxyacetone phosphate acyltransferase (GNPAT, A4IF87); Lipin 1 (LPIN1, E1BPE8); Diacylglycerol O-acyltransferase 1 (DGAT1, Q8MK44); 1-acyl-sn-glycerol-3-phosphate acyltransferase alpha (AGPAT1, Q95JH2)

## Metabolites
Anteisoheptadecanoyl-CoA; Anteisopentacosanoyl-CoA; Coenzyme A; DG(a-25:0/a-17:0/0:0); Dihydroxyacetone phosphate; Glycerol 3-phosphate; Hydrogen Ion; Isotetradecanoyl-CoA; LPA(a-25:0/0:0); NAD; NADH; PA(a-25:0/a-17:0); Phosphate; TG(a-25:0/a-17:0/i-14:0); Water

## Summary
A triglyceride (TG, triacylglycerol, TAG, or triacylglyceride) is an ester derived from glycerol and three fatty acids. Triglycerides are the main constituents of body fat in humans and other animals, as well as vegetable fat. They are also present in the blood to enable the bidirectional transference of adipose fat and blood glucose from the liver, and are a major component of human skin oils (Wikipedia). De novo biosynthesis of triglycerides is also known as the phosphatidic acid pathway, and it is mainly associated with the liver and adipose tissue. All membrane-localized enzymes are coloured dark green in the image. First, dihydroxyacetone phosphate (or glycerone phosphate) from glycolysis is used by the cytosolic enzyme glycerol-3-phosphate dehydrogenase [NAD(+)] to synthesize sn-glycerol 3-phosphate. Second, the mitochondrial outer membrane enzyme glycerol-3-phosphate acyltransferase esterifies an acyl-group to the sn-1 position of sn-glycerol 3-phosphate to form 1-acyl-sn-glycerol 3-phosphate (lysophosphatidic acid or LPA). The next three steps are localized to the endoplasmic reticulum membrane. The enzyme 1-acyl-sn-glycerol-3-phosphate acyltransferase converts LPA into phosphatidic acid (1,2-diacyl-sn-glycerol 3-phosphate) by esterifying an acyl-group to the sn-2 position of the glycerol backbone. Next, magnesium-dependent phosphatidate phosphatase catalyzes the conversion of phosphatidic acid into diacylglycerol. Last, the enzyme diacylglycerol O-acyltransferase synthesizes triacylglycerol from diacylglycerol and a fatty acyl-CoA.

## References
PMID 8944226